A KEGG organism pathway
Organism: Pseudomonas aeruginosa NCGM2.S1 (Prokaryotes > Bacteria > other Gammaproteobacteria > Pseudomonas) (part 1 of 2)
The steps and any description are KEGG's general ones. This genome's genes are matched to them by orthology.

## Reaction sequence 1
Step 1: L-Glutamate => L-Glutamyl-tRNA(Glu). tRNA(Glu) + L-Glutamate + ATP <=> L-Glutamyl-tRNA(Glu) + Diphosphate + AMP (R05578, EC 6.1.1.17). Catalysed by glutamyl-tRNA synthetase: gltX (NCGM2_4261).
Step 2: L-Glutamyl-tRNA(Glu) => (S)-4-Amino-5-oxopentanoate. L-Glutamyl-tRNA(Glu) + NADPH + H+ <=> (S)-4-Amino-5-oxopentanoate + tRNA(Glu) + NADP+ (R04109, EC 1.2.1.70). Catalysed by glutamyl-tRNA reductase: hemA (NCGM2_0921).
Step 3: (S)-4-Amino-5-oxopentanoate => 5-Aminolevulinate. 5-Aminolevulinate <=> (S)-4-Amino-5-oxopentanoate (R02272, EC 5.4.3.8). Catalysed by glutamate-1-semialdehyde 2,1-aminomutase: hemL (NCGM2_5176), NCGM2_5289, NCGM2_6303.
Step 4: 5-Aminolevulinate => Porphobilinogen. 2 5-Aminolevulinate <=> Porphobilinogen + 2 H2O (R00036, EC 4.2.1.24). Catalysed by porphobilinogen synthase: hemB (NCGM2_6005).
Step 5: Porphobilinogen => Hydroxymethylbilane. 4 Porphobilinogen + H2O <=> Hydroxymethylbilane + 4 Ammonia (R00084, EC 2.5.1.61). Catalysed by hydroxymethylbilane synthase: hemC (NCGM2_6023).
Step 6: Hydroxymethylbilane => Uroporphyrinogen III. Hydroxymethylbilane <=> Uroporphyrinogen III + H2O (R03165, EC 4.2.1.75). Catalysed by uroporphyrinogen-III synthase: hemD (NCGM2_6022).
Step 7: Uroporphyrinogen III => Coproporphyrinogen III. Uroporphyrinogen III <=> Coproporphyrinogen III + 4 CO2 (R03197, EC 4.1.1.37). Catalysed by uroporphyrinogen decarboxylase: hemE (NCGM2_0478).
Step 8: Coproporphyrinogen III => Protoporphyrinogen IX. Coproporphyrinogen III + Oxygen <=> Protoporphyrinogen IX + 2 CO2 + 2 H2O (R03220, EC 1.3.3.3). Catalysed by coproporphyrinogen III oxidase: hemF (NCGM2_0023). Alternatively: Coproporphyrinogen III + 2 S-Adenosyl-L-methionine <=> Protoporphyrinogen IX + 2 CO2 + 2 L-Methionine + 2 5'-Deoxyadenosine (R06895, EC 1.3.98.3). Catalysed by oxygen-independent coproporphyrinogen III oxidase: hemN (NCGM2_2433).
Step 9: Protoporphyrinogen IX => Protoporphyrin. Protoporphyrinogen IX + 3 Acceptor <=> Protoporphyrin + 3 Reduced acceptor (R12605, EC 1.3.99.-). Catalysed by protoporphyrinogen IX oxidase: NCGM2_5542.
Step 10: Protoporphyrin => Heme. Protoporphyrin + Fe2+ <=> Heme + 2 H+ (R00310, EC 4.98.1.1). Catalysed by protoporphyrin/coproporphyrin ferrochelatase: hemH (NCGM2_0932).

## Reaction sequence 2
Step 1: Cob(II)yrinate a,c diamide => Adenosyl cobyrinate a,c diamide. 2 ATP + 2 Cob(II)yrinate a,c diamide + [Reduced NADPH---hemoprotein reductase] <=> 2 Triphosphate + 2 Adenosyl cobyrinate a,c diamide + [Oxidized NADPH---hemoprotein reductase] (R12184, EC 2.5.1.17). Catalysed by cob(I)alamin adenosyltransferase: NCGM2_1204; cob(I)alamin adenosyltransferase: cobO (NCGM2_2156).
Step 2: Adenosyl cobyrinate a,c diamide => Adenosyl cobyrinate hexaamide. Adenosyl cobyrinate a,c diamide + 4 L-Glutamine + 4 ATP + 4 H2O <=> Adenosyl cobyrinate hexaamide + 4 L-Glutamate + 4 Orthophosphate + 4 ADP (R05225, EC 6.3.5.10). Catalysed by adenosylcobyric acid synthase: cobQ (NCGM2_2161).
Step 3: Adenosyl cobyrinate hexaamide => Adenosyl cobinamide. ATP + Adenosyl cobyrinate hexaamide + (R)-1-Aminopropan-2-ol <=> ADP + Orthophosphate + Adenosyl cobinamide (R07302, EC 6.3.1.10). Catalysed by cobalamin biosynthesis protein CobC: cobC (NCGM2_2160); adenosylcobinamide-phosphate synthase: cobD (NCGM2_2159).
Step 4: Adenosyl cobinamide => Adenosyl cobinamide phosphate. Adenosyl cobinamide + ATP <=> Adenosyl cobinamide phosphate + ADP (R05221, EC 2.7.1.156). Catalysed by adenosylcobinamide kinase / adenosylcobinamide-phosphate guanylyltransferase: cobU (NCGM2_2162). Alternatively: Adenosyl cobinamide + GTP <=> Adenosyl cobinamide phosphate + GDP (R06558, EC 2.7.1.156). Catalysed by adenosylcobinamide kinase / adenosylcobinamide-phosphate guanylyltransferase: cobU.
- Alternative to steps 3-4: Adenosyl cobyrinate hexaamide => Adenosyl cobinamide phosphate. Adenosyl cobyrinate hexaamide + D-1-Aminopropan-2-ol O-phosphate + ATP <=> Adenosyl cobinamide phosphate + ADP + Orthophosphate (R06529, EC 6.3.1.10). Catalysed by cobalamin biosynthesis protein CobC: cobC; adenosylcobinamide-phosphate synthase: cobD.
Step 5: Adenosyl cobinamide phosphate => Adenosine-GDP-cobinamide. Adenosyl cobinamide phosphate + GTP <=> Adenosine-GDP-cobinamide + Diphosphate (R05222, EC 2.7.7.62). Catalysed by adenosylcobinamide kinase / adenosylcobinamide-phosphate guanylyltransferase: cobU.
Step 6: New starting compound: Dimethylbenzimidazole => N1-(5-Phospho-alpha-D-ribosyl)-5,6-dimethylbenzimidazole. Nicotinate D-ribonucleotide + Dimethylbenzimidazole <=> Nicotinate + N1-(5-Phospho-alpha-D-ribosyl)-5,6-dimethylbenzimidazole + H+ (R04148, EC 2.4.2.21). Catalysed by nicotinate-nucleotide--dimethylbenzimidazole phosphoribosyltransferase: cobT (NCGM2_2163).
Step 7: N1-(5-Phospho-alpha-D-ribosyl)-5,6-dimethylbenzimidazole => alpha-Ribazole. N1-(5-Phospho-alpha-D-ribosyl)-5,6-dimethylbenzimidazole + H2O <=> alpha-Ribazole + Orthophosphate (R04594, EC 3.1.3.73). Catalysed by alpha-ribazole phosphatase: cobC (NCGM2_2164).
Step 8: Adenosine-GDP-cobinamide + alpha-Ribazole => Cobamide coenzyme. Cobamide coenzyme + GMP <=> Adenosine-GDP-cobinamide + alpha-Ribazole (R05223, EC 2.7.8.26). Catalysed by adenosylcobinamide-GDP ribazoletransferase: cobS (NCGM2_2165).

## Reaction sequence 3
Step 1: Malonyl-[acyl-carrier protein] => Malonyl-[acp] methyl ester. S-Adenosyl-L-methionine + Malonyl-[acyl-carrier protein] <=> S-Adenosyl-L-homocysteine + Malonyl-[acp] methyl ester (R09543, EC 2.1.1.197). Catalysed by malonyl-CoA O-methyltransferase: bioC (NCGM2_5694).
Step 2: Malonyl-[acp] methyl ester => 3-Ketoglutaryl-[acp] methyl ester. Malonyl-[acp] methyl ester + Malonyl-[acyl-carrier protein] <=> 3-Ketoglutaryl-[acp] methyl ester + CO2 + Acyl-carrier protein (R10115, EC 2.3.1.179, 2.3.1.41). Catalysed by 3-oxoacyl-[acyl-carrier-protein] synthase I: NCGM2_0103, fabB (NCGM2_2500); 3-oxoacyl-[acyl-carrier-protein] synthase II: fabF2 (NCGM2_2266), fabF1 (NCGM2_4077).
Step 3: 3-Ketoglutaryl-[acp] methyl ester => 3-Hydroxyglutaryl-[acp] methyl ester. 3-Ketoglutaryl-[acp] methyl ester + NADPH + H+ <=> 3-Hydroxyglutaryl-[acp] methyl ester + NADP+ (R10116, EC 1.1.1.100). Catalysed by 3-oxoacyl-[acyl-carrier protein] reductase: fabG (NCGM2_0190), fabG (NCGM2_0746), fabG (NCGM2_1214), NCGM2_2355, fabG (NCGM2_4080), fabG (NCGM2_5290), fabG (NCGM2_6304).
Step 4: 3-Hydroxyglutaryl-[acp] methyl ester => Enoylglutaryl-[acp] methyl ester. 3-Hydroxyglutaryl-[acp] methyl ester <=> Enoylglutaryl-[acp] methyl ester + H2O (R10117, EC 4.2.1.59). Catalysed by 3-hydroxyacyl-[acyl-carrier-protein] dehydratase: fabZ (NCGM2_4776).
Step 5: Enoylglutaryl-[acp] methyl ester => Glutaryl-[acp] methyl ester. Enoylglutaryl-[acp] methyl ester + NADPH + H+ <=> Glutaryl-[acp] methyl ester + NADP+ (R10118, EC 1.3.1.10). Catalysed by enoyl-[acyl-carrier protein] reductase I: fabI (NCGM2_2718).
Step 6: Glutaryl-[acp] methyl ester => 3-Ketopimeloyl-[acp] methyl ester. Glutaryl-[acp] methyl ester + Malonyl-[acyl-carrier protein] <=> 3-Ketopimeloyl-[acp] methyl ester + CO2 + Acyl-carrier protein (R10119, EC 2.3.1.179, 2.3.1.41). Catalysed by 3-oxoacyl-[acyl-carrier-protein] synthase I: NCGM2_0103, fabB; 3-oxoacyl-[acyl-carrier-protein] synthase II: fabF2, fabF1.
Step 7: 3-Ketopimeloyl-[acp] methyl ester => 3-Hydroxypimeloyl-[acp] methyl ester. 3-Ketopimeloyl-[acp] methyl ester + NADPH + H+ <=> 3-Hydroxypimeloyl-[acp] methyl ester + NADP+ (R10120, EC 1.1.1.100). Catalysed by 3-oxoacyl-[acyl-carrier protein] reductase: fabG, NCGM2_2355.
Step 8: 3-Hydroxypimeloyl-[acp] methyl ester => Enoylpimeloyl-[acp] methyl ester. 3-Hydroxypimeloyl-[acp] methyl ester <=> Enoylpimeloyl-[acp] methyl ester + H2O (R10121, EC 4.2.1.59). Catalysed by 3-hydroxyacyl-[acyl-carrier-protein] dehydratase: fabZ.
Step 9: Enoylpimeloyl-[acp] methyl ester => Pimeloyl-[acyl-carrier protein] methyl ester. Enoylpimeloyl-[acp] methyl ester + NADPH + H+ <=> Pimeloyl-[acyl-carrier protein] methyl ester + NADP+ (R10122, EC 1.3.1.10). Catalysed by enoyl-[acyl-carrier protein] reductase I: fabI.
Step 10: Pimeloyl-[acyl-carrier protein] methyl ester => Pimeloyl-[acyl-carrier protein]. Pimeloyl-[acyl-carrier protein] methyl ester + H2O <=> Pimeloyl-[acyl-carrier protein] + Methanol (R09725, EC 3.1.1.85). Catalysed by pimeloyl-[acyl-carrier protein] methyl ester esterase: bioH (NCGM2_5695).

## Reaction sequence 4
Step 1: GTP => 2,5-Diamino-6-(5-phospho-D-ribosylamino)pyrimidin-4(3H)-one. GTP + 4 H2O <=> Formate + 2,5-Diamino-6-(5-phospho-D-ribosylamino)pyrimidin-4(3H)-one + 2 Orthophosphate (R00425, EC 3.5.4.25). Catalysed by GTP cyclohydrolase II: ribA (NCGM2_5247); 3,4-dihydroxy 2-butanone 4-phosphate synthase / GTP cyclohydrolase II: ribB (NCGM2_5254).
Step 2: 2,5-Diamino-6-(5-phospho-D-ribosylamino)pyrimidin-4(3H)-one => 5-Amino-6-(5'-phosphoribosylamino)uracil. 2,5-Diamino-6-(5-phospho-D-ribosylamino)pyrimidin-4(3H)-one + H2O <=> 5-Amino-6-(5'-phosphoribosylamino)uracil + Ammonia (R03459, EC 3.5.4.26). Catalysed by diaminohydroxyphosphoribosylaminopyrimidine deaminase / 5-amino-6-(5-phosphoribosylamino)uracil reductase: ribD (NCGM2_5256).
Step 3: 5-Amino-6-(5'-phosphoribosylamino)uracil => 5-Amino-6-(5'-phospho-D-ribitylamino)uracil. 5-Amino-6-(5'-phospho-D-ribitylamino)uracil + NADP+ <=> 5-Amino-6-(5'-phosphoribosylamino)uracil + NADPH + H+ (R03458, EC 1.1.1.193). Catalysed by diaminohydroxyphosphoribosylaminopyrimidine deaminase / 5-amino-6-(5-phosphoribosylamino)uracil reductase: ribD.
Step 4: 5-Amino-6-(5'-phospho-D-ribitylamino)uracil => 5-Amino-6-(1-D-ribitylamino)uracil. 5-Amino-6-(5'-phospho-D-ribitylamino)uracil + H2O <=> 5-Amino-6-(1-D-ribitylamino)uracil + Orthophosphate (R07280, EC 3.1.3.104). Catalysed by FMN hydrolase / 5-amino-6-(5-phospho-D-ribitylamino)uracil phosphatase: NCGM2_6045.
Step 5: New starting compound: D-Ribulose 5-phosphate => L-3,4-Dihydroxybutan-2-one 4-phosphate. D-Ribulose 5-phosphate <=> L-3,4-Dihydroxybutan-2-one 4-phosphate + Formate (R07281, EC 4.1.99.12). Catalysed by 3,4-dihydroxy 2-butanone 4-phosphate synthase / GTP cyclohydrolase II: ribB.
Step 6: 5-Amino-6-(1-D-ribitylamino)uracil + L-3,4-Dihydroxybutan-2-one 4-phosphate => 6,7-Dimethyl-8-(D-ribityl)lumazine. 5-Amino-6-(1-D-ribitylamino)uracil + L-3,4-Dihydroxybutan-2-one 4-phosphate <=> 6,7-Dimethyl-8-(D-ribityl)lumazine + 2 H2O + Orthophosphate (R04457, EC 2.5.1.78). Catalysed by 6,7-dimethyl-8-ribityllumazine synthase: ribH (NCGM2_5253).
Step 7: 6,7-Dimethyl-8-(D-ribityl)lumazine => Riboflavin. 2 6,7-Dimethyl-8-(D-ribityl)lumazine <=> Riboflavin + 5-Amino-6-(1-D-ribitylamino)uracil (R00066, EC 2.5.1.9). Catalysed by riboflavin synthase: ribC (NCGM2_5255).
Step 8: Riboflavin => FMN. ATP + Riboflavin <=> ADP + FMN (R00549, EC 2.7.1.26). Catalysed by riboflavin kinase / FMN adenylyltransferase: ribF (NCGM2_1035).
Step 9: FMN => FAD. ATP + FMN <=> Diphosphate + FAD (R00161, EC 2.7.7.2). Catalysed by riboflavin kinase / FMN adenylyltransferase: ribF.

## Reaction sequence 5
Step 1: Chorismate <=> 4-Hydroxybenzoate. 4-Hydroxybenzoate + Pyruvate <=> Chorismate (R01302, EC 4.1.3.40). Catalysed by chorismate lyase: ubiC (NCGM2_6124).
Step 2: 4-Hydroxybenzoate + all-trans-Polyprenyl diphosphate => 4-Hydroxy-3-polyprenylbenzoate. all-trans-Polyprenyl diphosphate + 4-Hydroxybenzoate <=> 4-Hydroxy-3-polyprenylbenzoate + Diphosphate (R05000, EC 2.5.1.39). Catalysed by 4-hydroxybenzoate polyprenyltransferase: ubiA (NCGM2_6125).
Step 3: 4-Hydroxy-3-polyprenylbenzoate => 2-Polyprenylphenol. 2-Polyprenylphenol + CO2 <=> 4-Hydroxy-3-polyprenylbenzoate (R04985, EC 4.1.1.98). Catalysed by 4-hydroxy-3-polyprenylbenzoate decarboxylase: ubiD (NCGM2_5998); flavin prenyltransferase: NCGM2_5218.
Step 4: 2-Polyprenylphenol => 2-Polyprenyl-6-hydroxyphenol. 2-Polyprenylphenol + NADPH + H+ + Oxygen <=> 2-Polyprenyl-6-hydroxyphenol + NADP+ + H2O (R08768, EC 1.14.13.240). Catalysed by 2-polyprenylphenol 6-hydroxylase: NCGM2_5981.
Step 5: 2-Polyprenyl-6-hydroxyphenol => 2-Polyprenyl-6-methoxyphenol. 2-Polyprenyl-6-hydroxyphenol + S-Adenosyl-L-methionine <=> 2-Polyprenyl-6-methoxyphenol + S-Adenosyl-L-homocysteine (R08769, EC 2.1.1.222). Catalysed by 2-polyprenyl-6-hydroxyphenyl methylase / 3-demethylubiquinone-9 3-methyltransferase: ubiG (NCGM2_4282).
Step 6: 2-Polyprenyl-6-methoxyphenol => 2-Methoxy-6-all-trans-polyprenyl-1,4-benzoquinol. 2-Polyprenyl-6-methoxyphenol + Oxygen <=> 2-Methoxy-6-all-trans-polyprenyl-1,4-benzoquinol + H2O (R12658, EC 1.14.13.-). Catalysed by 2-octaprenyl-6-methoxyphenol hydroxylase: ubiH (NCGM2_5983).
Step 7: 2-Methoxy-6-all-trans-polyprenyl-1,4-benzoquinol => 5-Methoxy-2-methyl-3-(all-trans-polyprenyl)benzene-1,4-diol. S-Adenosyl-L-methionine + 2-Methoxy-6-all-trans-polyprenyl-1,4-benzoquinol <=> S-Adenosyl-L-homocysteine + 5-Methoxy-2-methyl-3-(all-trans-polyprenyl)benzene-1,4-diol (R09737, EC 2.1.1.201). Catalysed by demethylmenaquinone methyltransferase / 2-methoxy-6-polyprenyl-1,4-benzoquinol methylase: ubiE (NCGM2_0448).
Step 8: 5-Methoxy-2-methyl-3-(all-trans-polyprenyl)benzene-1,4-diol => 3-Demethylubiquinol. 5-Methoxy-2-methyl-3-(all-trans-polyprenyl)benzene-1,4-diol + Reduced acceptor + Oxygen <=> 3-Demethylubiquinol + Acceptor + H2O (R12067, EC 1.14.99.60). Catalysed by 3-demethoxyubiquinol 3-hydroxylase: NCGM2_5548.
Step 9: 3-Demethylubiquinol => Ubiquinol. S-Adenosyl-L-methionine + 3-Demethylubiquinol <=> S-Adenosyl-L-homocysteine + Ubiquinol (R12657, EC 2.1.1.64). Catalysed by 2-polyprenyl-6-hydroxyphenyl methylase / 3-demethylubiquinone-9 3-methyltransferase: ubiG.

## Reaction sequence 6
Step 1: L-Glutamyl-tRNA(Glu) => (S)-4-Amino-5-oxopentanoate. Reaction R04109 (hemA), as in step 2 of reaction sequence 1.
Step 2: (S)-4-Amino-5-oxopentanoate => 5-Aminolevulinate. Reaction R02272 (hemL, NCGM2_5289, NCGM2_6303), as in step 3 of reaction sequence 1.
Step 3: 5-Aminolevulinate => Porphobilinogen. Reaction R00036 (hemB), as in step 4 of reaction sequence 1.
Step 4: Porphobilinogen => Hydroxymethylbilane. Reaction R00084 (hemC), as in step 5 of reaction sequence 1.
Step 5: Hydroxymethylbilane => Uroporphyrinogen III. Reaction R03165 (hemD), as in step 6 of reaction sequence 1.
Step 6: Uroporphyrinogen III => Precorrin 2. 2 S-Adenosyl-L-methionine + Uroporphyrinogen III <=> 2 S-Adenosyl-L-homocysteine + Precorrin 2 (R03194, EC 2.1.1.107). Catalysed by uroporphyrin-III C-methyltransferase / precorrin-2 dehydrogenase / sirohydrochlorin ferrochelatase: cysG (NCGM2_3627); uroporphyrin-III C-methyltransferase: cobA (NCGM2_2679), nirE (NCGM2_5686); uroporphyrin-III C-methyltransferase: hemX (NCGM2_6021).
Step 7: Precorrin 2 => Sirohydrochlorin. Precorrin 2 + NAD+ <=> Sirohydrochlorin + NADH + H+ (R03947, EC 1.3.1.76). Catalysed by uroporphyrin-III C-methyltransferase / precorrin-2 dehydrogenase / sirohydrochlorin ferrochelatase: cysG.
Step 8: Sirohydrochlorin => Siroheme. Siroheme + 2 H+ <=> Fe2+ + Sirohydrochlorin (R02864, EC 4.99.1.4). Catalysed by uroporphyrin-III C-methyltransferase / precorrin-2 dehydrogenase / sirohydrochlorin ferrochelatase: cysG.

## Reaction sequence 7
Step 1: Chorismate <=> 4-Hydroxybenzoate. Reaction R01302 (ubiC), as in step 1 of reaction sequence 5.
Step 2: 4-Hydroxybenzoate + all-trans-Polyprenyl diphosphate => 4-Hydroxy-3-polyprenylbenzoate. Reaction R05000 (ubiA), as in step 2 of reaction sequence 5.
Step 3: 4-Hydroxy-3-polyprenylbenzoate => 2-Polyprenylphenol. Reaction R04985 (ubiD, NCGM2_5218), as in step 3 of reaction sequence 5.
Step 4: 2-Polyprenylphenol => 2-Polyprenyl-6-hydroxyphenol. 2-Polyprenylphenol + Prephenate + Acceptor <=> 2-Polyprenyl-6-hydroxyphenol + Phenylpyruvate + CO2 + Reduced acceptor (R13439, EC 1.97.1.15). Catalysed by 2-(all-trans-polyprenyl)phenol 6-hydroxylase (prephenate) UbiU: NCGM2_5103; 2-(all-trans-polyprenyl)phenol 6-hydroxylase (prephenate) UbiV: NCGM2_5102.
Step 5: 2-Polyprenyl-6-hydroxyphenol => 2-Polyprenyl-6-methoxyphenol. Reaction R08769 (ubiG), as in step 5 of reaction sequence 5.
Step 6: 2-Polyprenyl-6-methoxyphenol => 2-Methoxy-6-all-trans-polyprenyl-1,4-benzoquinol. 2-Polyprenyl-6-methoxyphenol + Prephenate + Acceptor <=> 2-Methoxy-6-all-trans-polyprenyl-1,4-benzoquinol + Phenylpyruvate + CO2 + Reduced acceptor (R13440, EC 1.97.1.15). Catalysed by 2-(all-trans-polyprenyl)phenol 6-hydroxylase (prephenate) UbiU: NCGM2_5103; 2-(all-trans-polyprenyl)phenol 6-hydroxylase (prephenate) UbiV: NCGM2_5102.
Step 7: 2-Methoxy-6-all-trans-polyprenyl-1,4-benzoquinol => 5-Methoxy-2-methyl-3-(all-trans-polyprenyl)benzene-1,4-diol. Reaction R09737 (ubiE), as in step 7 of reaction sequence 5.
Step 8: 5-Methoxy-2-methyl-3-(all-trans-polyprenyl)benzene-1,4-diol => 3-Demethylubiquinol. 5-Methoxy-2-methyl-3-(all-trans-polyprenyl)benzene-1,4-diol + Prephenate + Acceptor <=> 3-Demethylubiquinol + Phenylpyruvate + CO2 + Reduced acceptor (R13441, EC 1.97.1.15). Catalysed by 2-(all-trans-polyprenyl)phenol 6-hydroxylase (prephenate) UbiU: NCGM2_5103; 2-(all-trans-polyprenyl)phenol 6-hydroxylase (prephenate) UbiV: NCGM2_5102.
Step 9: 3-Demethylubiquinol => Ubiquinol. Reaction R12657 (ubiG), as in step 9 of reaction sequence 5.

## Reaction sequence 8 (genes listed for only part of it)
Step 1: GTP => Formamidopyrimidine nucleoside triphosphate. GTP + H2O <=> Formamidopyrimidine nucleoside triphosphate (R00428, EC 3.5.4.16). Catalysed by GTP cyclohydrolase IA: folE (NCGM2_2572), folE1 (NCGM2_4575); GTP cyclohydrolase IB: NCGM2_6321.
Step 2: Formamidopyrimidine nucleoside triphosphate => 2,5-Diaminopyrimidine nucleoside triphosphate. Formamidopyrimidine nucleoside triphosphate + H2O <=> 2,5-Diaminopyrimidine nucleoside triphosphate + Formate (R05046, EC 3.5.4.16). Catalysed by GTP cyclohydrolase IA: folE, folE1; GTP cyclohydrolase IB: NCGM2_6321.
Step 3: 2,5-Diaminopyrimidine nucleoside triphosphate <=> 2,5-Diamino-6-(5'-triphosphoryl-3',4'-trihydroxy-2'-oxopentyl)-amino-4-oxopyrimidine (R05048, EC 3.5.4.16). Catalysed by GTP cyclohydrolase IA: folE, folE1; GTP cyclohydrolase IB: NCGM2_6321.
Step 4: 2,5-Diamino-6-(5'-triphosphoryl-3',4'-trihydroxy-2'-oxopentyl)-amino-4-oxopyrimidine => 7,8-Dihydroneopterin 3'-triphosphate. 7,8-Dihydroneopterin 3'-triphosphate + H2O <=> 2,5-Diamino-6-(5'-triphosphoryl-3',4'-trihydroxy-2'-oxopentyl)-amino-4-oxopyrimidine (R04639, EC 3.5.4.16). Catalysed by GTP cyclohydrolase IA: folE, folE1; GTP cyclohydrolase IB: NCGM2_6321.
Step 5: 7,8-Dihydroneopterin 3'-triphosphate => Dihydroneopterin phosphate. Reaction R04638. No gene is listed for this step.
Step 6: Dihydroneopterin phosphate => 7,8-Dihydroneopterin. Reaction R04621. No gene is listed for this step.
- Alternative to steps 5-6: 7,8-Dihydroneopterin 3'-triphosphate => 7,8-Dihydroneopterin. 7,8-Dihydroneopterin 3'-triphosphate + 3 H2O <=> 7,8-Dihydroneopterin + 3 Orthophosphate (R04620, EC 3.1.3.1). Catalysed by alkaline phosphatase: phoA (NCGM2_4423); alkaline phosphatase D: NCGM2_5100.
Step 7: 7,8-Dihydroneopterin => 6-(Hydroxymethyl)-7,8-dihydropterin. 7,8-Dihydroneopterin <=> Glycolaldehyde + 6-(Hydroxymethyl)-7,8-dihydropterin (R03504, EC 4.1.2.25). Catalysed by 7,8-dihydroneopterin aldolase/epimerase/oxygenase: folB (NCGM2_5605).
Step 8: 6-(Hydroxymethyl)-7,8-dihydropterin => 6-Hydroxymethyl-7,8-dihydropterin diphosphate. ATP + 6-(Hydroxymethyl)-7,8-dihydropterin <=> AMP + 6-Hydroxymethyl-7,8-dihydropterin diphosphate (R03503, EC 2.7.6.3). Catalysed by 2-amino-4-hydroxy-6-hydroxymethyldihydropteridine diphosphokinase: folK (NCGM2_0811), folk (NCGM2_5604).
Step 9: From the product of step 7: 6-(Hydroxymethyl)-7,8-dihydropterin => Dihydropteroate. 6-(Hydroxymethyl)-7,8-dihydropterin + 4-Aminobenzoate <=> Dihydropteroate + H2O (R03066, EC 2.5.1.15). Catalysed by dihydropteroate synthase: folP (NCGM2_0786).
Step 10: From the product of step 8: 6-Hydroxymethyl-7,8-dihydropterin diphosphate => Dihydropteroate. 6-Hydroxymethyl-7,8-dihydropterin diphosphate + 4-Aminobenzoate <=> Diphosphate + Dihydropteroate (R03067, EC 2.5.1.15). Catalysed by dihydropteroate synthase: folP.
Step 11: Dihydropteroate => Dihydrofolate. ATP + Dihydropteroate + L-Glutamate <=> ADP + Orthophosphate + Dihydrofolate (R02237, EC 6.3.2.12, 6.3.2.17). Catalysed by dihydrofolate synthase / folylpolyglutamate synthase: folC (NCGM2_4234).
Step 12: Dihydrofolate <=> Tetrahydrofolate. Tetrahydrofolate + NAD+ <=> Dihydrofolate + NADH + H+ (R00936, EC 1.5.1.3). Catalysed by dihydrofolate reductase: folA (NCGM2_5852). Alternatively: Tetrahydrofolate + NADP+ <=> Dihydrofolate + NADPH + H+ (R00939, EC 1.5.1.3). Catalysed by dihydrofolate reductase: folA.

## Reaction sequence 9
Step 1: D-Erythrose 4-phosphate <=> 4-Phospho-D-erythronate. D-Erythrose 4-phosphate + NAD+ + H2O <=> 4-Phospho-D-erythronate + NADH + H+ (R01825, EC 1.2.1.72). Catalysed by D-erythrose 4-phosphate dehydrogenase: epd (NCGM2_5643).
Step 2: 4-Phospho-D-erythronate <=> 2-Oxo-3-hydroxy-4-phosphobutanoate. 4-Phospho-D-erythronate + NAD+ <=> 2-Oxo-3-hydroxy-4-phosphobutanoate + NADH + H+ (R04210, EC 1.1.1.290). Catalysed by erythronate-4-phosphate dehydrogenase: pdxB (NCGM2_2268).
Step 3: 2-Oxo-3-hydroxy-4-phosphobutanoate <=> O-Phospho-4-hydroxy-L-threonine. O-Phospho-4-hydroxy-L-threonine + 2-Oxoglutarate <=> 2-Oxo-3-hydroxy-4-phosphobutanoate + L-Glutamate (R05085, EC 2.6.1.52). Catalysed by phosphoserine aminotransferase: serC (NCGM2_4278).
Step 4: O-Phospho-4-hydroxy-L-threonine => 2-Amino-3-oxo-4-phosphonooxybutyrate. O-Phospho-4-hydroxy-L-threonine + NAD+ <=> 2-Amino-3-oxo-4-phosphonooxybutyrate + NADH + H+ (R05681, EC 1.1.1.262). Catalysed by 4-hydroxythreonine-4-phosphate dehydrogenase: pdxA (NCGM2_3194), pdxA (NCGM2_5593).
Step 5: 2-Amino-3-oxo-4-phosphonooxybutyrate => 3-Amino-2-oxopropyl phosphate. 2-Amino-3-oxo-4-phosphonooxybutyrate <=> 3-Amino-2-oxopropyl phosphate + CO2 (R07406, EC 1.1.1.262). Catalysed by 4-hydroxythreonine-4-phosphate dehydrogenase: pdxA.
Step 6: 3-Amino-2-oxopropyl phosphate => Pyridoxine phosphate. 3-Amino-2-oxopropyl phosphate + 1-Deoxy-D-xylulose 5-phosphate <=> Pyridoxine phosphate + Orthophosphate + 2 H2O (R05838, EC 2.6.99.2). Catalysed by pyridoxine 5-phosphate synthase: pdxJ (NCGM2_1500).
Step 7: Pyridoxine phosphate => Pyridoxal phosphate. Pyridoxine phosphate + Oxygen <=> Hydrogen peroxide + Pyridoxal phosphate (R00278, EC 1.4.3.5). Catalysed by pyridoxamine 5'-phosphate oxidase: pdxH (NCGM2_1910).

## Reaction sequence 10
Step 1: UMP <=> UDP. ATP + UMP <=> ADP + UDP (R00158, EC 2.7.4.22). Catalysed by uridylate kinase: pyrH (NCGM2_4785).
Step 2: UDP <=> UTP. ATP + UDP <=> ADP + UTP (R00156, EC 2.7.4.6). Catalysed by nucleoside-diphosphate kinase: ndk (NCGM2_4994).
Step 3: UTP => CTP. ATP + UTP + Ammonia <=> ADP + Orthophosphate + CTP (R00571, EC 6.3.4.2). Catalysed by CTP synthase: pyrG (NCGM2_4768). Alternatively: ATP + UTP + L-Glutamine + H2O <=> ADP + Orthophosphate + CTP + L-Glutamate (R00573, EC 6.3.4.2). Catalysed by CTP synthase: pyrG.
Step 4: CTP <=> CDP. ATP + CDP <=> ADP + CTP (R00570, EC 2.7.4.6). Catalysed by nucleoside-diphosphate kinase: ndk.

## Reaction sequence 11
Step 1: L-Aspartate => Iminoaspartate. L-Aspartate + Oxygen <=> Iminoaspartate + Hydrogen peroxide (R00481, EC 1.4.3.16). Catalysed by L-aspartate oxidase: nadB (NCGM2_1488).
Step 2: Iminoaspartate => Quinolinate. Quinolinate + 2 H2O + Orthophosphate <=> Iminoaspartate + Glycerone phosphate (R04292, EC 2.5.1.72). Catalysed by quinolinate synthase: nadA (NCGM2_1858).
Step 3: Quinolinate => Nicotinate D-ribonucleotide. Nicotinate D-ribonucleotide + Diphosphate + CO2 <=> Quinolinate + 5-Phospho-alpha-D-ribose 1-diphosphate (R03348, EC 2.4.2.19). Catalysed by nicotinate-nucleotide pyrophosphorylase (carboxylating): nadC (NCGM2_1075).
Step 4: Nicotinate D-ribonucleotide => Deamino-NAD+. ATP + Nicotinate D-ribonucleotide <=> Diphosphate + Deamino-NAD+ (R03005, EC 2.7.7.18). Catalysed by nicotinate-nucleotide adenylyltransferase: nadD (NCGM2_5205).
Step 5: Deamino-NAD+ => NAD+. ATP + Deamino-NAD+ + Ammonia <=> AMP + Diphosphate + NAD+ (R00189, EC 6.3.1.5). Catalysed by NAD+ synthase: nadE (NCGM2_0604).

## Reaction sequence 12
Step 1: L-Valine <=> 3-Methyl-2-oxobutanoic acid. L-Valine + 2-Oxoglutarate <=> 3-Methyl-2-oxobutanoic acid + L-Glutamate (R01214, EC 2.6.1.42). Catalysed by branched-chain amino acid aminotransferase: ilvE (NCGM2_0502).
Step 2: 3-Methyl-2-oxobutanoic acid => 2-Dehydropantoate. 5,10-Methylenetetrahydrofolate + 3-Methyl-2-oxobutanoic acid + H2O <=> Tetrahydrofolate + 2-Dehydropantoate (R01226, EC 2.1.2.11). Catalysed by 3-methyl-2-oxobutanoate hydroxymethyltransferase: panB (NCGM2_0810), panB (NCGM2_2489).
Step 3: 2-Dehydropantoate => (R)-Pantoate. (R)-Pantoate + NADP+ <=> 2-Dehydropantoate + NADPH + H+ (R02472, EC 1.1.1.169). Catalysed by 2-dehydropantoate 2-reductase: apbA (NCGM2_1206), panE (NCGM2_2652).
Step 4: New starting compound: L-Aspartate => beta-Alanine. L-Aspartate <=> beta-Alanine + CO2 (R00489, EC 4.1.1.11). Catalysed by aspartate 1-decarboxylase: panD (NCGM2_0808).
Step 5: (R)-Pantoate + beta-Alanine => Pantothenate. ATP + (R)-Pantoate + beta-Alanine <=> AMP + Diphosphate + Pantothenate (R02473, EC 6.3.2.1). Catalysed by pantoate--beta-alanine ligase: panC (NCGM2_0809).

## Reaction sequence 13
Step 1: Pantothenate => D-4'-Phosphopantothenate. ATP + Pantothenate <=> ADP + D-4'-Phosphopantothenate (R03018, EC 2.7.1.33). Catalysed by type III pantothenate kinase: NCGM2_5528.

Name of this pathway: Biosynthesis of cofactors - Pseudomonas aeruginosa NCGM2.S1
KEGG pathway pnc01240
Class: Pathway map
